One subsystem of iCN718 strain model 470.2122, a genome-scale metabolic model of Acinetobacter baumannii strain 470.2122: 3 reactions and 1 gene.

1. L-alanine transport via ABC system
   L-Alanine [extracellular space] + ATP C10H12N5O13P3 [cytosol] + H2O [cytosol] -> ADP C10H12N5O10P2 [cytosol] + L-Alanine [cytosol] + H+ [cytosol] + Phosphate [cytosol]

2. L alanine reversible transport via proton symport
   L-Alanine [extracellular space] + H+ [extracellular space] -> L-Alanine [cytosol] + H+ [cytosol]

3. Alanine-Sodium symporter
   L-Alanine [extracellular space] + Sodium [extracellular space] -> L-Alanine [cytosol] + Sodium [cytosol]
   Genes: ABAYE0689

Subsystem: ALA transport